Pathway: Tryptophan metabolism - Pantoea vagans FDAARGOS_160
KEGG pathway pagg00380
Organism: Pantoea vagans FDAARGOS_160 (Prokaryotes > Bacteria > Enterobacteria > Pantoea)
Derived from the reference map by orthology, which does not show that the pathway is active here.
Class: Metabolism > Amino acid metabolism

Reactions:
  3-Hydroxyanthranilate => Cinnavalininate. 2 3-Hydroxyanthranilate + 4 Oxygen <=> Cinnavalininate + 2 Superoxide + 2 Hydrogen peroxide + 2 H+ (R02670, EC 1.11.1.21, 1.11.1.6). Catalysed by catalase: AL522_13275; catalase-peroxidase: katG (AL522_16530).
  Indolepyruvate => Indole-3-acetaldehyde. Indolepyruvate <=> Indole-3-acetaldehyde + CO2 (R01974, EC 4.1.1.74). Catalysed by indolepyruvate decarboxylase: ipdC (AL522_17970).
  Indole-3-acetaldehyde => Indole-3-acetate. Indole-3-acetaldehyde + NAD+ + H2O <=> Indole-3-acetate + NADH + H+ (R02678, EC 1.2.1.3). Catalysed by aldehyde dehydrogenase (NAD+): AL522_16370.
  2-Oxoadipate => Glutaryl-CoA. 2-Oxoadipate + CoA + NAD+ <=> Glutaryl-CoA + CO2 + NADH + H+ (R01933, EC 1.2.1.-). Catalysed by dihydrolipoyl dehydrogenase: lpdA (AL522_07705); 2-oxoglutarate dehydrogenase E2 component (dihydrolipoamide succinyltransferase): AL522_10065.
  Crotonoyl-CoA => (S)-3-Hydroxybutanoyl-CoA. (S)-3-Hydroxybutanoyl-CoA <=> Crotonoyl-CoA + H2O (R03026, EC 4.2.1.17). Catalysed by 3-hydroxyacyl-CoA dehydrogenase / enoyl-CoA hydratase / 3-hydroxybutyryl-CoA epimerase: AL522_17765; 3-hydroxyacyl-CoA dehydrogenase / enoyl-CoA hydratase / 3-hydroxybutyryl-CoA epimerase / enoyl-CoA isomerase: AL522_05340.
  (S)-3-Hydroxybutanoyl-CoA => Acetoacetyl-CoA. (S)-3-Hydroxybutanoyl-CoA + NAD+ <=> Acetoacetyl-CoA + NADH + H+ (R01975, EC 1.1.1.35). Catalysed by 3-hydroxyacyl-CoA dehydrogenase / enoyl-CoA hydratase / 3-hydroxybutyryl-CoA epimerase: AL522_17765; 3-hydroxyacyl-CoA dehydrogenase / enoyl-CoA hydratase / 3-hydroxybutyryl-CoA epimerase / enoyl-CoA isomerase: AL522_05340.
  5-Hydroxyindoleacetaldehyde => 5-Hydroxyindoleacetate. 5-Hydroxyindoleacetaldehyde + NAD+ + H2O <=> 5-Hydroxyindoleacetate + H+ + NADH (R04903, EC 1.2.1.3). Catalysed by aldehyde dehydrogenase (NAD+): AL522_16370.
